Fructose and mannose metabolism in Lachancea thermotolerans (strain ATCC 56472 / CBS 6340 / NRRL Y-8284)
Subsystem of Path2Models BMID000000140749, a genome-scale metabolic model of Lachancea thermotolerans (strain ATCC 56472 / CBS 6340 / NRRL Y-8284). It holds 14 reactions and 14 genes.
The model assigns no subsystems; reactions are grouped by the KEGG pathway of their KEGG reaction, so a group may be only a fragment of its pathway. Arrows are two-way because the pipeline did not curate directions.

1. D-fructose-1,6-bisphosphate D-glyceraldehyde-3-phosphate-lyase (glycerone-phosphate-forming) (MNXR2184_i), EC 4.1.2.13
   D-fructofuranose 1,6-bisphosphate(4-) <=> D-glyceraldehyde 3-phosphate + glycerone phosphate  (intracellular)
   Genes: FBA1 [KLTH0D08250g]

2. D-glyceraldehyde-3-phosphate aldose-ketose-isomerase (MNXR5115_i), EC 5.3.1.1
   glycerone phosphate <=> D-glyceraldehyde 3-phosphate  (intracellular)
   Genes: TPI1 [KLTH0C05104g]

3. D-Fructose 1-phosphate D-glyceraldehyde-3-phosphate-lyase (MNXR2185_i), EC 4.1.2.13
   D-glyceraldehyde + glycerone phosphate <=> D-fructofuranose 1-phosphate(2-)  (intracellular)
   Genes: FBA1 [KLTH0D08250g]

4. ATP:D-fructose-6-phosphate 1-phosphotransferase (MNXR39694_i), EC 2.7.1.11
   H(+) + D-fructofuranose 1,6-bisphosphate(4-) + ADP <=> ATP + beta-D-fructofuranose 6-phosphate(2-)  (intracellular)
   Genes: PFK2 [KLTH0A05874g] or PFK1 [KLTH0B04576g] or FBP1 [KLTH0D13794g]

5. D-Fructose-1,6-bisphosphate 1-phosphohydrolase (MNXR39683_i), EC 3.1.3.11
   H2O + D-fructofuranose 1,6-bisphosphate(4-) <=> beta-D-fructofuranose 6-phosphate(2-) + phosphate  (intracellular)
   Genes: FBP1 [KLTH0D13794g] or PFK2 [KLTH0A05874g] or PFK1 [KLTH0B04576g]

6. ATP:D-fructose 6-phosphotransferase (MNXR35952_i), EC 2.7.1.1, 2.7.1.4
   H(+) + ADP + beta-D-fructofuranose 6-phosphate(2-) <=> beta-D-fructofuranose + ATP  (intracellular)
   Genes: GLK1 [KLTH0F01144g] or HXK2 [KLTH0G00440g]

7. beta-D-fructose-2,6-bisphosphate 2-phosphohydrolase (MNXR35756_i), EC 3.1.3.25, 3.1.3.46
   H2O + beta-D-fructofuranose 2,6-bisphosphate(4-) <=> beta-D-fructofuranose 6-phosphate(2-) + phosphate  (intracellular)
   Genes: FBP26 [KLTH0F05126g] or KLTH0G17644g

8. ATP:D-fructose-6-phosphate 2-phosphotransferase (MNXR33784_i), EC 2.7.1.105, 2.7.1.11
   H(+) + beta-D-fructofuranose 2,6-bisphosphate(4-) + ADP <=> ATP + beta-D-fructofuranose 6-phosphate(2-)  (intracellular)
   Genes: PFK27 [KLTH0F19272g] or PFK26 [KLTH0G09878g]

9. D-mannose-6-phosphate aldose-ketose-isomerase (MNXR35641_i), EC 5.3.1.8
   beta-D-fructofuranose 6-phosphate(2-) <=> D-mannopyranose 6-phosphate(2-)  (intracellular)
   Genes: PMI40 [KLTH0F13134g]

10. ATP:D-mannose 6-phosphotransferase (MNXR2949_i), EC 2.7.1.1, 2.7.1.7
   H(+) + D-mannopyranose 6-phosphate(2-) + ADP <=> D-mannopyranose + ATP  (intracellular)
   Genes: GLK1 [KLTH0F01144g] or HXK2 [KLTH0G00440g]

11. Protein-N(pai)-phosphohistidine:sugar N(pai)-phosphotransferase (MNXR15097_i), EC 2.7.1.69
   2 H(+) + D-mannopyranose 6-phosphate(2-) + Protein histidine <=> D-mannopyranose + Protein N(pi)-phospho-L-histidine  (intracellular)
   Genes: GLK1 [KLTH0F01144g] or HXK2 [KLTH0G00440g]

12. D-mannose 6-phosphate 1,6-phosphomutase (MNXR4351_i), EC 5.4.2.8
   alpha-D-mannose 1-phosphate(2-) <=> D-mannopyranose 6-phosphate(2-)  (intracellular)
   Genes: SEC53 [KLTH0G19140g]

13. GTP:alpha-D-mannose-1-phosphate guanylyltransferase (MNXR3412_i), EC 2.7.7.13
   H(+) + GTP + alpha-D-mannose 1-phosphate(2-) <=> diphosphate(3-) + GDP-alpha-D-mannose  (intracellular)
   Genes: PSA1 [KLTH0D13948g]

14. GDP:D-mannose-1-phosphate guanylyltransferase (MNXR55693_i), EC 2.7.7.22
   H(+) + GDP-alpha-D-mannose + phosphate <=> H(+) + GDP(2-) + alpha-D-mannose 1-phosphate(2-)  (intracellular)
   Genes: PSA1 [KLTH0D13948g]

Genes: FBA1, TPI1, PFK2, PFK1, FBP1, GLK1, HXK2, FBP26, KLTH0G17644g, PFK27, PFK26, PMI40, SEC53, PSA1